One subsystem of reconB (resendislab/Modeling_Heterogeneity_Cancer_Metabolism_MICOM), a genome-scale metabolic model of Homo sapiens: 4 reactions.

- Digalactosylceramide [cytoplasm] <=> Digalactosylceramide [lysosome]. digalside hs intracellular transport, no gene assigned. unknown mechanism for transport - however must get to other intracellular compartments (e.g. lysosome for degradation) NJ
- N-acyl-beta-D-galactosylsphingosine [cytoplasm] <=> N-acyl-beta-D-galactosylsphingosine [lysosome]. galactocerebroside intracellular transport, no gene assigned. unknown mechanism for transport - not known if it is energy dependent or not, recycling and IC transport is important to get it to other areas of the cell NJ
- D-galactose [lysosome] => D-galactose [cytoplasm]. galactose efflux from lysosome, no gene assigned. PMID 1751541, 8993166.
- H2O [cytoplasm] <=> H2O [lysosome]. H2O transport, lysosomal, no gene assigned.

Subsystem: Transport, lysosomal